One subsystem of Oscillatoria-nigro-viridis (paromita98/RECONSTRUCTION-OF-GENOME-SCALE-METABOLIC-MODEL), a genome-scale metabolic model of an organism or community that the file does not name: 12 reactions and 2 genes.

1. D-Ribose 1,5-phosphomutase, EC 5.4.2.2, 2.7.5.1
   Ribose 1-phosphate <-> ribose-5-phosphate  (cytosol)
   MetaNetX MNXR106810

2. alpha-D-Hexose 1-phosphate 1,6-phosphomutase, EC 5.4.2.2, 2.7.5.1
   alpha-D-Hexose 1-phosphate <-> alpha-D-Hexose 6-phosphate  (cytosol)
   KEGG R03319; MetaNetX MNXR108091

3. 1,4-alpha-D-Glucan:orthophosphate alpha-D-glucosyltransferase, EC 2.4.1.1
   Phosphate + Starch -> Glucose-1-phosphate + Amylose  (cytosol)
   Genes: NC_019729_1_1120273_1122351

4. alpha-D-Glucose 1-phosphate 1,6-phosphomutase, EC 5.4.2.2, 2.7.5.1
   Glucose-1-phosphate <-> D-glucose-6-phosphate  (cytosol)
   KEGG R08639; MetaNetX MNXR102548

5. glycogen phosphorylase, EC 2.4.1.1
   Phosphate + branching glycogen <-> Glucose-1-phosphate + glycogen(n-1)branch  (cytosol)
   Genes: NC_019729_1_1120273_1122351

6. alpha-D-glucose 1,6-phosphomutase, EC 5.4.2.2, 2.7.5.1
   Glucose-1-phosphate <-> beta-D-Glucose 6-phosphate  (cytosol)

7. Amylomaltase (maltotriose), EC 2.4.1.25, 2.4.1.3
   Maltose + Amylotriose <-> D-Glucose + Maltotetraose  (cytosol)
   Genes: NC_019729_1_701899_703389
   MetaNetX MNXR95800

8. Amylomaltase (maltotetraose), EC 2.4.1.25, 2.4.1.3
   Maltose + Maltotetraose <-> D-Glucose + Maltopentaose  (cytosol)
   Genes: NC_019729_1_701899_703389
   MetaNetX MNXR95801

9. Amylomaltase (maltopentaose), EC 2.4.1.25, 2.4.1.3
   Maltose + Maltopentaose <-> D-Glucose + Maltohexaose  (cytosol)
   Genes: NC_019729_1_701899_703389
   MetaNetX MNXR95802

10. Amylomaltase (maltohexaose), EC 2.4.1.25, 2.4.1.3
   Maltose + Maltohexaose <-> D-Glucose + Maltoheptaose  (cytosol)
   Genes: NC_019729_1_701899_703389
   MetaNetX MNXR95803

11. D-Ribose 1,5-phosphomutase, EC 5.4.2.2, 2.7.5.1
   Ribose 1-phosphate <-> alpha-D-Ribose 5-phosphate  (cytosol)

12. R06185, EC 2.4.1.1
   Phosphate + Dextrin -> Glucose-1-phosphate + Amylose  (cytosol)
   Genes: NC_019729_1_1120273_1122351

Subsystem: starch degradation V